32021.6 (emmamglass/PATHGENN): Nitrogen metabolism
Organism: Campylobacter jejuni subsp. doylei
6 reactions and 11 genes.
The model file names no subsystems; reactions are grouped by the subsystem or pathway that their identifiers have in BiGG, VMH, KEGG or MetaCyc, so a group may be only a fragment of its pathway.
The model names genes by KEGG entries, such as cjd:JJD26997_0666. These are probably homologs, not this organism's own genes.

- R-CN + 2 H2O <-> Carboxylic acid + NH3 in the cytosol. Nitrile aminohydrolase (EC 3.5.5.1, 3.5.5.2, 3.5.5.5), encoded by cjd:JJD26997_0666.
- Ethylnitronate + FMNH2 + O2 + H+ <-> Acetaldehyde + Nitrite + H2O + FMN in the cytosol. ethylnitronate:oxygen 2-oxidoreductase (nitrite-forming) (EC 1.13.12.16), encoded by cjd:JJD26997_0455.
- 2 H2O + NH3 + 6 Cytochrome c3+ <-> 7 H+ + Nitrite + 6 Cytochrome c2+ in the cytosol. ammonia:ferricytochrome-c oxidoreductase (EC 1.7.2.2), encoded by cjd:JJD26997_0341 or cjd:JJD26997_0340.
- 3 NADH + 4 H+ + Nitrite -> NH4OH + H2O + 3 NAD in the cytosol. ammonium-hydroxide:NADP+ oxidoreductase (EC 1.7.1.4), encoded by splu:LK06_009210 or aprs:BI364_15200.
- Carbamate + ATP <-> ADP + Carbamoylphosphate in the cytosol. ATP:carbamate phosphotransferase (EC 2.7.2.2), encoded by cjd:JJD26997_1842 or cjd:JJD26997_1692 or haxi:HAALTHF_04080n.
- N2 + 16 H2O + 16 ATP + 8 Reducedferredoxin <-> 16 ADP + 16 Phosphate + 2 NH3 + 6 H+ + 8 Oxidizedferredoxin + H2 in the cytosol. reduced ferredoxin:dinitrogen oxidoreductase (ATP-hydrolysing) (EC 1.18.6.1), encoded by ctyk:CTK_C16040 or mae:Maeo_0506.

Genes: cjd:JJD26997_0666, cjd:JJD26997_0455, cjd:JJD26997_0341, cjd:JJD26997_0340, cjd:JJD26997_1842, cjd:JJD26997_1692, haxi:HAALTHF_04080n, splu:LK06_009210, aprs:BI364_15200, ctyk:CTK_C16040, mae:Maeo_0506